Path2Models BMID000000141529: Dioxin degradation
Organism: Desulfovibrio vulgaris (strain Hildenborough / ATCC 29579 / NCIMB 8303)
1 reaction and 1 gene.
The model assigns no subsystems; reactions are grouped by the KEGG pathway of their KEGG reaction, so a group may be only a fragment of its pathway. Arrows are two-way because the pipeline did not curate directions.

1. R03966, EC 5.3.2.-, 5.3.2.6
   (3E)-2-oxohex-3-enedioate <-> (3E)-2-oxohex-3-enedioate  (intracellular)
   Genes: DVU2421